Glycine, serine and threonine metabolism - Lacticaseibacillus paracasei ATCC 334
KEGG pathway lca00260
Organism: Lacticaseibacillus paracasei ATCC 334 (Prokaryotes > Bacteria > Bacilli > Lacticaseibacillus)
Genes are placed on KEGG's reference pathway by orthology. The organism may not use every step.
Only part of this genome's gene assignments is listed here.
Class: Metabolism > Amino acid metabolism

Threonine biosynthesis, aspartate => homoserine => threonine (module M00018, complete in this genome)
1. L-Aspartate => 4-Phospho-L-aspartate. ATP + L-Aspartate <=> ADP + 4-Phospho-L-aspartate (R00480, EC 2.7.2.4). Catalysed by aspartate kinase: LSEI_0099, LSEI_2152.
2. 4-Phospho-L-aspartate => L-Aspartate 4-semialdehyde. L-Aspartate 4-semialdehyde + Orthophosphate + NADP+ <=> 4-Phospho-L-aspartate + NADPH + H+ (R02291, EC 1.2.1.11). Catalysed by aspartate-semialdehyde dehydrogenase: LSEI_0101.
3. L-Aspartate 4-semialdehyde <=> L-Homoserine. L-Homoserine + NAD+ <=> L-Aspartate 4-semialdehyde + NADH + H+ (R01773, EC 1.1.1.3). Catalysed by homoserine dehydrogenase: LSEI_2151. Alternatively: L-Homoserine + NADP+ <=> L-Aspartate 4-semialdehyde + NADPH + H+ (R01775, EC 1.1.1.3). Catalysed by homoserine dehydrogenase: LSEI_2151.
4. L-Homoserine => O-Phospho-L-homoserine. ATP + L-Homoserine <=> ADP + O-Phospho-L-homoserine (R01771, EC 2.7.1.39). Catalysed by homoserine kinase: LSEI_2149.
5. O-Phospho-L-homoserine => L-Threonine. O-Phospho-L-homoserine + H2O <=> L-Threonine + Orthophosphate (R01466, EC 4.2.3.1). Catalysed by threonine synthase: LSEI_2150.

Further reactions
Glycine <=> L-Serine. 5,10-Methylenetetrahydrofolate + Glycine + H2O <=> Tetrahydrofolate + L-Serine (R00945, EC 2.1.2.1). Catalysed by glycine hydroxymethyltransferase: LSEI_1158.
L-Serine => Pyruvate. L-Serine <=> Pyruvate + Ammonia (R00220, EC 4.3.1.17, 4.3.1.19). Catalysed by L-serine dehydratase: LSEI_1199, LSEI_1200; threonine dehydratase: LSEI_2183.
Dihydrolipoylprotein => Lipoylprotein. Dihydrolipoylprotein + NAD+ <=> Lipoylprotein + NADH + H+ (R03815, EC 1.8.1.4). Catalysed by dihydrolipoyl dehydrogenase: LSEI_1308.
L-Threonine => 2-Oxobutanoate. L-Threonine <=> 2-Oxobutanoate + Ammonia (R00996, EC 4.3.1.19). Catalysed by threonine dehydratase: LSEI_2183.
L-Serine => L-Tryptophan. L-Serine + Indoleglycerol phosphate <=> L-Tryptophan + D-Glyceraldehyde 3-phosphate + H2O (R02722, EC 4.2.1.20). Catalysed by tryptophan synthase alpha chain: LSEI_0074; tryptophan synthase beta chain: LSEI_0075.
2-Phospho-D-glycerate <=> 3-Phospho-D-glycerate (R01518, EC 5.4.2.11). Catalysed by 2,3-bisphosphoglycerate-dependent phosphoglycerate mutase: LSEI_1702.

Modules complete in this genome
Threonine biosynthesis, aspartate => homoserine => threonine (M00018)
